Porphyrin and chlorophyll metabolism in Lacticaseibacillus casei
Subsystem of Lactobacillus casei strain HZ-1 (Tjmoutinho/Lactobacillus), a genome-scale metabolic model of Lacticaseibacillus casei. It holds 14 reactions and 3 genes.
The model file names no subsystems; reactions are grouped by the subsystem or pathway that their identifiers have in BiGG, VMH, KEGG or MetaCyc, so a group may be only a fragment of its pathway.

- ATP + L-Glutamate + tRNA-Glu → PPi + AMP + H+ + L-Glutamyl-tRNA-Glu in the cytosol. L-Glutamate:tRNA(Glu) ligase (AMP-forming) (EC 6.1.1.17, 6.1.1.24), encoded by 1582__SBML_DOTYSBML_DOT__peg_._1247.
- O2 + 2 H+ + CoproporphyrinogenIII ⇌ 2 H2O + 2 CO2 + ProtoporphyrinogenIX in the cytosol. Coproporphyrinogen:oxygen oxidoreductase(decarboxylating) (EC 1.3.3.3), encoded by 1582__SBML_DOTYSBML_DOT__peg_._1894.
- Protoporphyrin + Fe2+ ⇌ Heme + 2 H+ in the cytosol. protoheme ferro-lyase (protoporphyrin-forming) (EC 4.99.1.1), encoded by 1582__SBML_DOTYSBML_DOT__peg_._2515.
- 6 H2O + 2 Protoporphyrin → 3 O2 + 2 ProtoporphyrinogenIX in the cytosol. Protoporphyrinogen-IX:oxygen oxidoreductase (EC 1.3.3.4), no gene assigned.
- Nicotinate ribonucleotide + Dimethylbenzimidazole → H+ + Niacin + alpha-Ribazole 5'-phosphate in the cytosol. Nicotinate-nucleotide:dimethylbenzimidazole phospho-D-ribosyltransferase (EC 2.4.2.21), no gene assigned.
- H2O + alpha-Ribazole 5'-phosphate → Phosphate + alpha-Ribazole in the cytosol. alpha-ribazole 5-phosphate phosphatase (EC 3.1.3.73), no gene assigned.
- alpha-Ribazole + Adenosylcobinamide-GDP → H+ + GMP + Calomide in the cytosol. Adenosylcobalamin 5'-phosphate synthase (EC 2.7.8.26), no gene assigned.
- ATP + H+ + Cobinamide → Triphosphate + Adenosyl cobinamide in the cytosol. ATP:cobinamide Cobeta-adenosyltransferase (EC 2.5.1.17), no gene assigned.
- ATP + Adenosyl cobinamide → ADP + H+ + Adenosyl cobinamide phosphate in the cytosol. Adenosyl cobinamide kinase (EC 2.7.1.156), no gene assigned.
- GTP + Adenosyl cobinamide phosphate → PPi + H+ + Adenosylcobinamide-GDP in the cytosol. Adenosyl cobinamide phosphate guanyltransferase (EC 2.7.7.62), no gene assigned.
- 4 CO2 + CoproporphyrinogenIII → 4 H+ + UroporphyrinogenIII in the cytosol. Uroporphyrinogen-III carboxy-lyase (EC 4.1.1.37), no gene assigned.
- 2 S-Adenosyl-L-methionine + UroporphyrinogenIII → 2 S-Adenosyl-homocysteine + H+ + Precorrin 2 in the cytosol. S-Adenosyl-L-methionine:uroporphyrin-III C-methyltransferase (EC 2.1.1.107), no gene assigned.
- NAD + Precorrin 2 → NADH + 2 H+ + Sirohydrochlorin in the cytosol. S-Adenosyl-L-methionine:uroporphyrin-III C-methyltransferase (EC 1.3.1.76), no gene assigned.
- Sirohydrochlorin + Fe2+ → 2 H+ + Siroheme in the cytosol. S-Adenosyl-L-methionine:uroporphyrin-III C-methyltransferase (EC 4.99.1.4), no gene assigned.

Genes: 1582__SBML_DOTYSBML_DOT__peg_._1247, 1582__SBML_DOTYSBML_DOT__peg_._1894, 1582__SBML_DOTYSBML_DOT__peg_._2515